One subsystem of AGORA2 Escherichia coli EC1869, a genome-scale metabolic model of Escherichia coli EC1869, version 2.01: 4 reactions and 8 genes.

reaction | equation | compartment | EC | gene rule | PMID
geranyl-diphosphate diphosphate-lyase [(3R)-linalool-forming] | Geranyl diphosphate + H2O <=> (3R)-Linalool + Diphosphate | cytosol | - | WP_000424181.1 or ECEC1869_RS19680 | -
geranial:NAD+ oxidoreductase | H2O + NAD+ + trans-Citral <=> Geranic acid + 2 H+ + NADH | cytosol | - | WP_000799956.1 or ECEC1869_RS05030 | -
3-hydroxy-5-methylhex-4-enoyl-CoA:NAD+ oxidoreductase | 3-Hydroxy-5-methylhex-4-enoyl-CoA + NAD+ <=> 5-Methyl-3-oxo-4-hexenoyl-CoA + H+ + NADH | cytosol | - | ECEC1869_RS10390 or ECEC1869_RS02575 | -
3-hydroxy-3-(4-methylpent-3-en-1-yl)glutaryl-CoA acetate-lyase | 3-Hydroxy-3-(4-methylpent-3-en-1-yl)glutaryl-CoA <=> 7-Methyl-3-oxo-6-octenoyl-CoA + Acetate | cytosol | - | ECEC1869_RS05920 or WP_000224714.1 | -

Genes: WP_000424181.1, ECEC1869_RS19680, WP_000799956.1, ECEC1869_RS05030, ECEC1869_RS10390, ECEC1869_RS02575, ECEC1869_RS05920, WP_000224714.1

Subsystem: Geraniol degradation